A KEGG organism pathway
Organism: Pseudomonas vanderleydeniana (Prokaryotes > Bacteria > other Gammaproteobacteria > Pseudomonas)
Projected from a reference pathway through KEGG orthologs, so not all of it need apply to this organism.

[Reaction sequence 1]
1. Sulfate => Adenylyl sulfate. ATP + Sulfate <=> Diphosphate + Adenylyl sulfate (R00529, EC 2.7.7.4). Catalysed by bifunctional enzyme CysN/CysC: cysN (HU752_027825); sulfate adenylyltransferase subunit 2: cysD (HU752_027830).
2. Adenylyl sulfate => 3'-Phosphoadenylyl sulfate. ATP + Adenylyl sulfate <=> ADP + 3'-Phosphoadenylyl sulfate (R00509, EC 2.7.1.25). Catalysed by adenylylsulfate kinase: cysC (HU752_001775), cysC (HU752_003430), cysC (HU752_019230); bifunctional enzyme CysN/CysC: cysN.
3. 3'-Phosphoadenylyl sulfate => Sulfite. Thioredoxin + 3'-Phosphoadenylyl sulfate <=> Thioredoxin disulfide + Sulfite + Adenosine 3',5'-bisphosphate (R02021, EC 1.8.4.8). Catalysed by phosphoadenosine phosphosulfate reductase: HU752_024965.
4. Sulfite => Hydrogen sulfide. Hydrogen sulfide + 3 NADP+ + 3 H2O <=> Sulfite + 3 NADPH + 3 H+ (R00858, EC 1.8.1.2). Catalysed by sulfite reductase (NADPH) flavoprotein alpha-component: HU752_005455, HU752_016410; sulfite reductase (NADPH) hemoprotein beta-component: HU752_017160.

[Further reactions]
* Thiosulfate => Tetrathionate. 2 Thiosulfate + 2 Ferricytochrome c <=> Tetrathionate + 2 Ferrocytochrome c (R00029, EC 1.8.2.2). Catalysed by thiosulfate dehydrogenase: HU752_016760.
* Hydrogen sulfide => L-Cysteine. O-Acetyl-L-serine + Hydrogen sulfide <=> L-Cysteine + Acetate (R00897, EC 2.5.1.47). Catalysed by cysteine synthase: cysK (HU752_008630), HU752_026600.

Name of this pathway: Sulfur cycle - Pseudomonas vanderleydeniana
KEGG pathway pvw01320
Class: Pathway map

[Modules complete in this genome]
* Cysteine biosynthesis, serine => cysteine (M00021)
* Assimilatory sulfate reduction, sulfate => H2S (M00176)
